Cardiolipin Biosynthesis CL(10:0/14:0(3-OH)/10:0/14:0(3-OH)) (SMP0671927)

Organism: Escherichia coli O6:H1 (strain CFT073 / ATCC 700928 / UPEC)
Category: Metabolite Pathway / Metabolic

Description:
Phospholipids are membrane components in E. coli. The major phospholipids of E. coli are phosphatidylethanolamine, phosphatidylglycerol, and cardiolipin. All phospholipids contain sn-glycerol-3-phosphate esterified with fatty acids at the sn-1 and sn-2 positions. The reaction starts from a glycerone phosphate (dihydroxyacetone phosphate) produced in glycolysis. The glycerone phosphate is transformed into an sn-glycerol 3-phosphate (glycerol 3 phosphate) by NADPH-driven glycerol-3-phosphate dehydrogenase. sn-Glycerol 3-phosphate is transformed to a 1-acyl-sn-glycerol 3-phosphate (lysophosphatidic acid). This can be achieved by an sn-glycerol-3-phosphate acyltransferase that interacts either with a long-chain acyl-CoA or with an acyl-[acp]. The 1-acyl-sn-glycerol 3-phosphate is transformed into a 1,2-diacyl-sn-glycerol 3-phosphate (phosphatidic acid) through a 1-acylglycerol-3-phosphate O-acyltransferase. This compound is then converted into a CPD-diacylglycerol through a CTP phosphatidate cytididyltransferase. CPD-diacylglycerol can be transformed either into an L-1-phosphatidylserine or an L-1-phosphatidylglycerol-phosphate through a phosphatidylserine synthase or a phosphatidylglycerophosphate synthase, respectively. The L-1-phosphatidylserine transforms into L-1-phosphatidylethanolamine through a phosphatidylserine decarboxylase. On the other hand, L-1-phosphatidylglycerol-phosphate gets transformed into an L-1-phosphatidyl-glycerol through a phosphatidylglycerophosphatase. These 2 products combine to produce a cardiolipin and an ethanolamine. The L-1 phosphatidyl-glycerol can also interact with cardiolipin synthase resulting in a glycerol and a cardiolipin.

References:
PMID 8041620, PMID 9278503, PMID 16738553, PMID 10074094, PMID 6251087, PMID 6997313, PMID 1557036, PMID 2995358, PMID 2002065, PMID 9205837, PMID 3042771, PMID 7610040, PMID 3003065, PMID 8195097, PMID 9097040, PMID 2846511, PMID 8940025